A KEGG organism pathway
Organism: Brucella suis bv. 1 (Prokaryotes > Bacteria > Alphaproteobacteria > Brucella)
Derived from the reference map by orthology, which does not show that the pathway is active here.

Reactions
  Phenol => 4-Hydroxybenzoate. 4-Hydroxybenzoate <=> Phenol + CO2 (R01238, EC 4.1.1.61). Catalysed by flavin prenyltransferase: BSS2_II0278.
  Crotonoyl-CoA => (S)-3-Hydroxybutanoyl-CoA. (S)-3-Hydroxybutanoyl-CoA <=> Crotonoyl-CoA + H2O (R03026, EC 4.2.1.17). Catalysed by enoyl-CoA hydratase: BSS2_I2118, BSS2_II0210, BSS2_II1034.
  Benzamide => Benzoate. Benzamide + H2O <=> Benzoate + Ammonia (R05590, EC 3.5.1.4). Catalysed by amidase: BSS2_II0095, BSS2_II1048.

This pathway is Aminobenzoate degradation - Brucella suis bv. 1.
KEGG pathway bsf00627
Class: Metabolism > Xenobiotics biodegradation and metabolism
